Transport, peroxisomal in Mus musculus (part 2 of 2)
Subsystem of Mus musculus (SchroederLabWSU/ecMMU1868-TPS), a genome-scale metabolic model of Mus musculus. It holds 263 reactions and 13 genes.

- Glycochenodeoxycholate [peroxisome] → Glycochenodeoxycholate [cytoplasm]. Bile acid intracellular transport, no gene assigned.
- Glycochenodeoxycholate [cytoplasm] → Glycochenodeoxycholate [peroxisome]. Bile acid intracellular transport (reversible), no gene assigned.
- Ethanol [cytoplasm] → Ethanol [peroxisome]. Ethanol transport via diffusion, glyoxysome, no gene assigned.
- Ethanol [peroxisome] → Ethanol [cytoplasm]. Ethanol transport via diffusion, glyoxysome (reversible), no gene assigned.
- ATP [cytoplasm] + H2O [cytoplasm] + Palmitoyl Coenzyme A (N-C16:0 Coenzyme A) [cytoplasm] + 0.0505302 prot_P48410 [cytoplasm] → ADP [cytoplasm] + H+ [cytoplasm] + Orthophosphate [cytoplasm] + Palmitoyl Coenzyme A (N-C16:0 Coenzyme A) [peroxisome]. Fatty acyl-CoA peroxisomal transport via ABC system (16:0), encoded by Abcd1.
- Palmitoyl Coenzyme A (N-C16:0 Coenzyme A) [peroxisome] → Palmitoyl Coenzyme A (N-C16:0 Coenzyme A) [cytoplasm]. Fatty acid intracellular transport (reversible), no gene assigned.
- Palmitoyl Coenzyme A (N-C16:0 Coenzyme A) [cytoplasm] → Palmitoyl Coenzyme A (N-C16:0 Coenzyme A) [peroxisome]. Fatty acid intracellular transport, no gene assigned.
- Hexadecanoate (N-C16:0) [peroxisome] → Hexadecanoate (N-C16:0) [cytoplasm]. Fatty acid peroxisomal transport, no gene assigned.
- ATP [cytoplasm] + H2O [cytoplasm] + Hexadecanoate (N-C16:0) [cytoplasm] + 10.3905 prot_P48410 [cytoplasm] → ADP [cytoplasm] + H+ [cytoplasm] + Hexadecanoate (N-C16:0) [peroxisome] + Orthophosphate [cytoplasm]. ATP-binding Cassette (ABC) TCDB:3.A.1.203.3, encoded by Abcd1.
- Formyl Coenzyme A [peroxisome] → Formyl Coenzyme A [cytoplasm]. Formyl coa transport, no gene assigned.
- Formyl Coenzyme A [cytoplasm] → Formyl Coenzyme A [peroxisome]. Formyl coa transport (reversible), no gene assigned.
- Farnesyl Diphosphate [peroxisome] → Farnesyl Diphosphate [cytoplasm]. Lipid, flip-flop intracellular transport, no gene assigned.
- Farnesyl Diphosphate [cytoplasm] → Farnesyl Diphosphate [peroxisome]. Lipid, flip-flop intracellular transport (reversible), no gene assigned.
- Farnesyl Diphosphate [peroxisome] → Farnesyl Diphosphate [endoplasmic_reticulum]. Lipid, flip-flop intracellular transport, no gene assigned.
- Farnesyl Diphosphate [endoplasmic_reticulum] → Farnesyl Diphosphate [peroxisome]. Lipid, flip-flop intracellular transport (reversible), no gene assigned.
- Glycocholate [peroxisome] → Glycocholate [cytoplasm]. Bile acid intracellular transport, no gene assigned.
- Glycocholate [cytoplasm] → Glycocholate [peroxisome]. Bile acid intracellular transport (reversible), no gene assigned.
- Glyoxylate [cytoplasm] → Glyoxylate [peroxisome]. Glyoxylate transport  peroxisomal, no gene assigned.
- Glyoxylate [peroxisome] → Glyoxylate [cytoplasm]. Glyoxylate transport  peroxisomal (reversible), no gene assigned.
- Glycerol 3-Phosphate [peroxisome] → Glycerol 3-Phosphate [cytoplasm]. Glycerol phopshate free diffusion, no gene assigned.
- Glycerol 3-Phosphate [cytoplasm] → Glycerol 3-Phosphate [peroxisome]. Glycerol phopshate free diffusion (reversible), no gene assigned.
- Glycine [cytoplasm] → Glycine [peroxisome]. Glycine passive transport to peroxisome, no gene assigned.
- Glycine [peroxisome] → Glycine [cytoplasm]. Glycine passive transport to peroxisome (reversible), no gene assigned.
- Trans-Hexadec-2-Enoyl Coenzyme A [cytoplasm] → Trans-Hexadec-2-Enoyl Coenzyme A [peroxisome]. Hdd2coa intracellular transport, no gene assigned.
- Trans-Hexadec-2-Enoyl Coenzyme A [peroxisome] → Trans-Hexadec-2-Enoyl Coenzyme A [cytoplasm]. Hdd2coa intracellular transport (reversible), no gene assigned.
- Hexacosanoyl Coenzyme A [cytoplasm] → Hexacosanoyl Coenzyme A [peroxisome]. Fatty acid intracellular transport, no gene assigned.
- Hexacosanoyl Coenzyme A [peroxisome] → Hexacosanoyl Coenzyme A [cytoplasm]. Fatty acid intracellular transport (reversible), no gene assigned.
- Hydroxymethylglutaryl Coenzyme A [cytoplasm] → Hydroxymethylglutaryl Coenzyme A [peroxisome]. Hydroxymethylglutaryl-CoA reversible peroxisomal transport, no gene assigned.
- Hydroxymethylglutaryl Coenzyme A [peroxisome] → Hydroxymethylglutaryl Coenzyme A [cytoplasm]. Hydroxymethylglutaryl-CoA reversible peroxisomal transport (reversible), no gene assigned.
- Leukotriene B4 [cytoplasm] → Leukotriene B4 [peroxisome]. HMR 1104, no gene assigned.
- Leukotriene B4 [peroxisome] → Leukotriene B4 [cytoplasm]. HMR 1104 (reversible), no gene assigned.
- W-Carboxy Leukotriene B4 [cytoplasm] → W-Carboxy Leukotriene B4 [peroxisome]. HMR 1135, no gene assigned.
- W-Carboxy Leukotriene B4 [peroxisome] → W-Carboxy Leukotriene B4 [cytoplasm]. HMR 1135 (reversible), no gene assigned.
- 20-COOH-10,11-Dihydro-Leukotriene B4 [cytoplasm] → 20-COOH-10,11-Dihydro-Leukotriene B4 [peroxisome]. HMR 1242, no gene assigned.
- 20-COOH-10,11-Dihydro-Leukotriene B4 [peroxisome] → 20-COOH-10,11-Dihydro-Leukotriene B4 [cytoplasm]. HMR 1242 (reversible), no gene assigned.
- 10,11-Dihydro-12-Epi-Leukotriene B4 [cytoplasm] → 10,11-Dihydro-12-Epi-Leukotriene B4 [peroxisome]. HMR 1283, no gene assigned.
- 10,11-Dihydro-12-Epi-Leukotriene B4 [peroxisome] → 10,11-Dihydro-12-Epi-Leukotriene B4 [cytoplasm]. HMR 1283 (reversible), no gene assigned.
- 3Alpha,7Alpha,12Alpha-Trihydroxy-5Beta-Cholestanoate [cytoplasm] → 3Alpha,7Alpha,12Alpha-Trihydroxy-5Beta-Cholestanoate [peroxisome]. HMR 1623, no gene assigned.
- 3Alpha,7Alpha,12Alpha-Trihydroxy-5Beta-Cholestanoate [peroxisome] → 3Alpha,7Alpha,12Alpha-Trihydroxy-5Beta-Cholestanoate [cytoplasm]. HMR 1623 (reversible), no gene assigned.
- ATP [cytoplasm] + H2O [cytoplasm] + 140.424 prot_P55096 [cytoplasm] + 3Alpha,7Alpha,12Alpha-Trihydroxy-5Beta-Cholestanoate [cytoplasm] → ADP [cytoplasm] + H+ [cytoplasm] + Orthophosphate [cytoplasm] + 3Alpha,7Alpha,12Alpha-Trihydroxy-5Beta-Cholestanoate [peroxisome]. ATP-binding Cassette (ABC) TCDB:3.A.1.203.1, encoded by Abcd3.
- 3Alpha,7Alpha,12Alpha-Trihydroxy-5Beta-Cholestanoate [peroxisome] → 3Alpha,7Alpha,12Alpha-Trihydroxy-5Beta-Cholestanoate [mitochondrion]. Lipid, flip-flop intracellular transport (reversible), no gene assigned.
- 3Alpha,7Alpha,12Alpha-Trihydroxy-5Beta-Cholestanoate [mitochondrion] → 3Alpha,7Alpha,12Alpha-Trihydroxy-5Beta-Cholestanoate [peroxisome]. Lipid, flip-flop intracellular transport, no gene assigned.
- Tricosanoyl Coenzyme A [cytoplasm] + 7.6322 prot_P48410 [cytoplasm] → Tricosanoyl Coenzyme A [peroxisome]. HMR 3018, encoded by Abcd1.
- Tricosanoyl Coenzyme A [peroxisome] + 7.6322 prot_P48410 [cytoplasm] → Tricosanoyl Coenzyme A [cytoplasm]. HMR 3018 (reversible), encoded by Abcd1.
- 12Z,15Z,18Z,21Z-Tetracosatetraenoyl Coenzyme A [cytoplasm] + 0.0505302 prot_P48410 [cytoplasm] → 12Z,15Z,18Z,21Z-Tetracosatetraenoyl Coenzyme A [peroxisome]. HMR 3021, encoded by Abcd1.
- 12Z,15Z,18Z,21Z-Tetracosatetraenoyl Coenzyme A [peroxisome] + 0.0505302 prot_P48410 [cytoplasm] → 12Z,15Z,18Z,21Z-Tetracosatetraenoyl Coenzyme A [cytoplasm]. HMR 3021 (reversible), encoded by Abcd1.
- Acetyl Coenzyme A [cytoplasm] → Acetyl Coenzyme A [peroxisome]. HMR 3106, no gene assigned.
- Acetyl Coenzyme A [peroxisome] → Acetyl Coenzyme A [cytoplasm]. HMR 3106 (reversible), no gene assigned.
- Formaldehyde [cytoplasm] → Formaldehyde [peroxisome]. HMR 3867, no gene assigned.
- Formaldehyde [peroxisome] → Formaldehyde [cytoplasm]. HMR 3867 (reversible), no gene assigned.
- L-Alanine [cytoplasm] → L-Alanine [peroxisome]. HMR 4790, no gene assigned.
- L-Alanine [peroxisome] → L-Alanine [cytoplasm]. HMR 4790 (reversible), no gene assigned.
- D-Ornithine [cytoplasm] → D-Ornithine [peroxisome]. HMR 9179, no gene assigned.
- D-Ornithine [peroxisome] → D-Ornithine [cytoplasm]. HMR 9179 (reversible), no gene assigned.
- H+ [peroxisome] + D-Ornithine [cytoplasm] → H+ [cytoplasm] + D-Ornithine [peroxisome]. Transport of Ornithine, Peroxisomal (reversible), no gene assigned.
- H+ [cytoplasm] + D-Ornithine [peroxisome] → H+ [peroxisome] + D-Ornithine [cytoplasm]. Transport of Ornithine, Peroxisomal, no gene assigned.
- Oxaloacetate [peroxisome] → Oxaloacetate [cytoplasm]. HMR 9680, no gene assigned.
- Oxaloacetate [cytoplasm] → Oxaloacetate [peroxisome]. HMR 9680 (reversible), no gene assigned.
- 3-Hydroxypyruvate [cytoplasm] → 3-Hydroxypyruvate [peroxisome]. Hydroxypyruate transport, peroxisomal, no gene assigned.
- 3-Hydroxypyruvate [peroxisome] → 3-Hydroxypyruvate [cytoplasm]. Hydroxypyruate transport, peroxisomal (reversible), no gene assigned.
- Hexanoate (N-C6:0) [peroxisome] → Hexanoate (N-C6:0) [cytoplasm]. Transport of Hexanoate (N-C6:0), Peroxisome, no gene assigned.
- Hexanoate (N-C6:0) [cytoplasm] → Hexanoate (N-C6:0) [peroxisome]. Transport of Hexanoate (N-C6:0), Peroxisome (reversible), no gene assigned.
- Isopentenyl Diphosphate [peroxisome] → Isopentenyl Diphosphate [cytoplasm]. Isopentenyl diphosphate transport (peroxisome), no gene assigned.
- Isopentenyl Diphosphate [cytoplasm] → Isopentenyl Diphosphate [peroxisome]. Isopentenyl diphosphate transport (peroxisome) (reversible), no gene assigned.
- (S)-Lactate [peroxisome] → (S)-Lactate [cytoplasm]. Lactate transport, no gene assigned.
- H+ [cytoplasm] + (S)-Lactate [cytoplasm] + 7.94266 prot_P53986 [cytoplasm] → H+ [peroxisome] + (S)-Lactate [peroxisome]. Major Facilitator(MFS) TCDB:2.A.1.13.1 (reversible), encoded by Slc16a1.
- H+ [peroxisome] + (S)-Lactate [peroxisome] + 7.94266 prot_P53986 [cytoplasm] → H+ [cytoplasm] + (S)-Lactate [cytoplasm]. Major Facilitator(MFS) TCDB:2.A.1.13.1, encoded by Slc16a1.
- ATP [cytoplasm] + H2O [cytoplasm] + 0.0505302 prot_P48410 [cytoplasm] + 0.0159321 prot_Q3UYE0 [cytoplasm] + Tetracosanoyl Coenzyme A [cytoplasm] → ADP [cytoplasm] + H+ [cytoplasm] + Orthophosphate [cytoplasm] + Tetracosanoyl Coenzyme A [peroxisome]. Transport of Lignocericyl Coenzyme A from Cytosol to Peroxisome., encoded by Abcd1 and Abcd2.
- Tetracosanoyl Coenzyme A [peroxisome] → Tetracosanoyl Coenzyme A [cytoplasm]. Fatty acid intracellular transport (reversible), no gene assigned.
- Tetracosanoyl Coenzyme A [cytoplasm] → Tetracosanoyl Coenzyme A [peroxisome]. Fatty acid intracellular transport, no gene assigned.
- L-Pipecolic Acid [cytoplasm] + Sodium [cytoplasm] → L-Pipecolic Acid [peroxisome] + Sodium [peroxisome]. Transport of L-Pipecolic Acid by Sodium Symport, Intracellular, no gene assigned.
- L-Pipecolic Acid [peroxisome] + Sodium [peroxisome] → L-Pipecolic Acid [cytoplasm] + Sodium [cytoplasm]. Transport of L-Pipecolic Acid by Sodium Symport, Intracellular (reversible), no gene assigned.
- (S)-Malate [peroxisome] → (S)-Malate [cytoplasm]. Transport reaction for malate, no gene assigned.
- (S)-Malate [cytoplasm] → (S)-Malate [peroxisome]. Transport reaction for malate (reversible), no gene assigned.
- Cis-15-Tetracosenoyl Coenzyme A [cytoplasm] → Cis-15-Tetracosenoyl Coenzyme A [peroxisome]. Fatty acid intracellular transport, no gene assigned.
- Cis-15-Tetracosenoyl Coenzyme A [peroxisome] → Cis-15-Tetracosenoyl Coenzyme A [cytoplasm]. Fatty acid intracellular transport (reversible), no gene assigned.
- ATP [cytoplasm] + H2O [cytoplasm] + Cis-15-Tetracosenoyl Coenzyme A [cytoplasm] + 0.0505302 prot_P48410 [cytoplasm] + 0.0159321 prot_Q3UYE0 [cytoplasm] → ADP [cytoplasm] + H+ [cytoplasm] + Cis-15-Tetracosenoyl Coenzyme A [peroxisome] + Orthophosphate [cytoplasm]. Transport of nervonylcoa into peroxisomes, encoded by Abcd1 and Abcd2.
- Superoxide [cytoplasm] → Superoxide [peroxisome]. Superoxide anion transport via diffusion (peroxisome), no gene assigned.
- Superoxide [peroxisome] → Superoxide [cytoplasm]. Superoxide anion transport via diffusion (peroxisome) (reversible), no gene assigned.
- Octanoyl Coenzyme A (N-C8:0 Coenzyme A) [cytoplasm] → Octanoyl Coenzyme A (N-C8:0 Coenzyme A) [peroxisome]. Fatty acid intracellular transport, no gene assigned.
- Octanoyl Coenzyme A (N-C8:0 Coenzyme A) [peroxisome] → Octanoyl Coenzyme A (N-C8:0 Coenzyme A) [cytoplasm]. Fatty acid intracellular transport (reversible), no gene assigned.
- Octadecenoyl Coenzyme A (N-C18:1 Coenzyme A) [cytoplasm] → Octadecenoyl Coenzyme A (N-C18:1 Coenzyme A) [peroxisome]. Fatty acid intracellular transport, no gene assigned.
- Octadecenoyl Coenzyme A (N-C18:1 Coenzyme A) [peroxisome] → Octadecenoyl Coenzyme A (N-C18:1 Coenzyme A) [cytoplasm]. Fatty acid intracellular transport (reversible), no gene assigned.
- Pristanal [peroxisome] → Pristanal [cytoplasm]. Pristanal peroxisomal transport, no gene assigned.
- Pristanal [cytoplasm] → Pristanal [peroxisome]. Pristanal peroxisomal transport (reversible), no gene assigned.
- ATP [cytoplasm] + H2O [cytoplasm] + Pristanoyl Coenzyme A [cytoplasm] + 77.9089 prot_P55096 [cytoplasm] → ADP [cytoplasm] + H+ [cytoplasm] + Orthophosphate [cytoplasm] + Pristanoyl Coenzyme A [peroxisome]. Transport of pristanoylcoa from cytosol to peroxisomes., encoded by Abcd3.
- Pristanoyl Coenzyme A [peroxisome] → Pristanoyl Coenzyme A [cytoplasm]. Pristcoa peroxisomal transport, no gene assigned.
- Pristanoyl Coenzyme A [cytoplasm] → Pristanoyl Coenzyme A [peroxisome]. Pristcoa peroxisomal transport (reversible), no gene assigned.
- Pristanic Acid [peroxisome] → Pristanic Acid [cytoplasm]. Prist peroxisomal transport, no gene assigned.
- Pristanic Acid [cytoplasm] → Pristanic Acid [peroxisome]. Prist peroxisomal transport (reversible), no gene assigned.
- ATP [cytoplasm] + H2O [cytoplasm] + Phytanoyl Coenzyme A [cytoplasm] + 82.6707 prot_P55096 [cytoplasm] → ADP [cytoplasm] + H+ [cytoplasm] + Phytanoyl Coenzyme A [peroxisome] + Orthophosphate [cytoplasm]. Transport of phytanoylcoa from cytosol to peroxisomes., encoded by Abcd3.
- Phytanoyl Coenzyme A [peroxisome] + 1.10972 prot_P32020 [cytoplasm] → Phytanoyl Coenzyme A [cytoplasm]. Sterol carrier protein 2 (reversible), encoded by Scp2.
- Phytanoyl Coenzyme A [cytoplasm] + 1.10972 prot_P32020 [cytoplasm] → Phytanoyl Coenzyme A [peroxisome]. Sterol carrier protein 2, encoded by Scp2.
- 4,8 Dimethylnonanoyl Coenzyme A [cytoplasm] + 1.10972 prot_P32020 [cytoplasm] → 4,8 Dimethylnonanoyl Coenzyme A [peroxisome]. Sterol carrier protein 2, encoded by Scp2.
- 4,8 Dimethylnonanoyl Coenzyme A [peroxisome] + 1.10972 prot_P32020 [cytoplasm] → 4,8 Dimethylnonanoyl Coenzyme A [cytoplasm]. Sterol carrier protein 2 (reversible), encoded by Scp2.
- L-Serine [cytoplasm] → L-Serine [peroxisome]. L-serine transport, peroxisomal, no gene assigned.
- L-Serine [peroxisome] → L-Serine [cytoplasm]. L-serine transport, peroxisomal (reversible), no gene assigned.
- ATP [cytoplasm] + H2O [cytoplasm] + 0.0505302 prot_P48410 [cytoplasm] + Stearoyl Coenzyme A (N-C18:0 Coenzyme A) [cytoplasm] → ADP [cytoplasm] + H+ [cytoplasm] + Orthophosphate [cytoplasm] + Stearoyl Coenzyme A (N-C18:0 Coenzyme A) [peroxisome]. Transport of Stearoyl-CoA from cytosol to peroxisomes, encoded by Abcd1.
- Stearoyl Coenzyme A (N-C18:0 Coenzyme A) [peroxisome] → Stearoyl Coenzyme A (N-C18:0 Coenzyme A) [cytoplasm]. Fatty acid intracellular transport (reversible), no gene assigned.
- Stearoyl Coenzyme A (N-C18:0 Coenzyme A) [cytoplasm] → Stearoyl Coenzyme A (N-C18:0 Coenzyme A) [peroxisome]. Fatty acid intracellular transport, no gene assigned.
- Succinate [cytoplasm] → Succinate [peroxisome]. Succinate transporter, peroxisome, no gene assigned.
- Succinate [peroxisome] → Succinate [cytoplasm]. Succinate transporter, peroxisome (reversible), no gene assigned.
- Taurocholic acid [peroxisome] → Taurocholic acid [cytoplasm]. Bile acid intracellular transport, no gene assigned.
- Taurocholic acid [cytoplasm] → Taurocholic acid [peroxisome]. Bile acid intracellular transport (reversible), no gene assigned.
- Taurochenodeoxycholate [peroxisome] → Taurochenodeoxycholate [cytoplasm]. Bile acid intracellular transport, no gene assigned.
- Taurochenodeoxycholate [cytoplasm] → Taurochenodeoxycholate [peroxisome]. Bile acid intracellular transport (reversible), no gene assigned.
- Tetracosa-6,9,12,15,18,21-All-Cis-Hexaenoyl Coenzyme A [cytoplasm] → Tetracosa-6,9,12,15,18,21-All-Cis-Hexaenoyl Coenzyme A [peroxisome]. Fatty acid intracellular transport, no gene assigned.
- Tetracosa-6,9,12,15,18,21-All-Cis-Hexaenoyl Coenzyme A [peroxisome] → Tetracosa-6,9,12,15,18,21-All-Cis-Hexaenoyl Coenzyme A [cytoplasm]. Fatty acid intracellular transport (reversible), no gene assigned.
- (9Z,12Z,15Z,18Z,21Z)-Tetracosapentaenoyl Coenzyme A [cytoplasm] → (9Z,12Z,15Z,18Z,21Z)-Tetracosapentaenoyl Coenzyme A [peroxisome]. Fatty acid intracellular transport, no gene assigned.
- (9Z,12Z,15Z,18Z,21Z)-Tetracosapentaenoyl Coenzyme A [peroxisome] → (9Z,12Z,15Z,18Z,21Z)-Tetracosapentaenoyl Coenzyme A [cytoplasm]. Fatty acid intracellular transport (reversible), no gene assigned.
- Tetracosa-6,9,12,15,18-All-Cis-Pentaenoyl Coenzyme A [cytoplasm] → Tetracosa-6,9,12,15,18-All-Cis-Pentaenoyl Coenzyme A [peroxisome]. Fatty acid intracellular transport, no gene assigned.
- Tetracosa-6,9,12,15,18-All-Cis-Pentaenoyl Coenzyme A [peroxisome] → Tetracosa-6,9,12,15,18-All-Cis-Pentaenoyl Coenzyme A [cytoplasm]. Fatty acid intracellular transport (reversible), no gene assigned.
- (9Z,12Z,15Z,18Z)-Tetracosatetraenoyl Coenzyme A [cytoplasm] → (9Z,12Z,15Z,18Z)-Tetracosatetraenoyl Coenzyme A [peroxisome]. Fatty acid intracellular transport, no gene assigned.
- (9Z,12Z,15Z,18Z)-Tetracosatetraenoyl Coenzyme A [peroxisome] → (9Z,12Z,15Z,18Z)-Tetracosatetraenoyl Coenzyme A [cytoplasm]. Fatty acid intracellular transport (reversible), no gene assigned.
- 1-Piperideine-6-Carboxylate [cytoplasm] → 1-Piperideine-6-Carboxylate [peroxisome]. 2,3,4,5-Tetrahydropyridine-2-carboxylate transport, peroxisomal, no gene assigned.
- 1-Piperideine-6-Carboxylate [peroxisome] → 1-Piperideine-6-Carboxylate [cytoplasm]. 2,3,4,5-Tetrahydropyridine-2-carboxylate transport, peroxisomal (reversible), no gene assigned.
- Eicosa-5,8,11,14,17-All-Cis-Pentaenoyl Coenzyme A [cytoplasm] → Eicosa-5,8,11,14,17-All-Cis-Pentaenoyl Coenzyme A [peroxisome]. Fatty acid intracellular transport, no gene assigned.
- Eicosa-5,8,11,14,17-All-Cis-Pentaenoyl Coenzyme A [peroxisome] → Eicosa-5,8,11,14,17-All-Cis-Pentaenoyl Coenzyme A [cytoplasm]. Fatty acid intracellular transport (reversible), no gene assigned.
- (R)-Mevalonate [cytoplasm] + 1.52819 prot_P53986 [cytoplasm] → (R)-Mevalonate [peroxisome]. MCT 1 Transport reaction, encoded by Slc16a1.
- (R)-Mevalonate [peroxisome] + 1.52819 prot_P53986 [cytoplasm] → (R)-Mevalonate [cytoplasm]. MCT 1 Transport reaction (reversible), encoded by Slc16a1.
- Choloyl Coenzyme A [peroxisome] → Choloyl Coenzyme A [cytoplasm]. Postulated transport reaction, no gene assigned.
- Choloyl Coenzyme A [cytoplasm] → Choloyl Coenzyme A [peroxisome]. Postulated transport reaction (reversible), no gene assigned.
- ATP [cytoplasm] + Choloyl Coenzyme A [cytoplasm] + H2O [cytoplasm] + 0.0505302 prot_P48410 [cytoplasm] → ADP [cytoplasm] + Choloyl Coenzyme A [peroxisome] + H+ [cytoplasm] + Orthophosphate [cytoplasm]. ATP-binding Cassette (ABC) TCDB:3.A.1.203.3, encoded by Abcd1.
- Chenodeoxycholoyl Coenzyme A [peroxisome] → Chenodeoxycholoyl Coenzyme A [cytoplasm]. Postulated transport reaction, no gene assigned.
- Chenodeoxycholoyl Coenzyme A [cytoplasm] → Chenodeoxycholoyl Coenzyme A [peroxisome]. Postulated transport reaction (reversible), no gene assigned.
- Propanoyl Coenzyme A [cytoplasm] → Propanoyl Coenzyme A [peroxisome]. Postulated transport reaction, no gene assigned.
- Propanoyl Coenzyme A [peroxisome] → Propanoyl Coenzyme A [cytoplasm]. Postulated transport reaction (reversible), no gene assigned.
- ATP [cytoplasm] + H2O [cytoplasm] + Propanoyl Coenzyme A [cytoplasm] + 0.0505302 prot_P48410 [cytoplasm] → ADP [cytoplasm] + H+ [cytoplasm] + Orthophosphate [cytoplasm] + Propanoyl Coenzyme A [peroxisome]. ATP-binding Cassette (ABC) TCDB:3.A.1.203.3, encoded by Abcd1.
- Dihydroxyacetone Phosphate [cytoplasm] → Dihydroxyacetone Phosphate [peroxisome]. Free diffusion, no gene assigned.
- Dihydroxyacetone Phosphate [peroxisome] → Dihydroxyacetone Phosphate [cytoplasm]. Free diffusion (reversible), no gene assigned.